AGORA2 Escherichia coli KTE44, a genome-scale metabolic model of Escherichia coli KTE44: subsystems with one or two reactions

Zeatin biosynthesis
1. 2-Isopentenyl-diphosphate:ATP delta2-isopentenyltransferase
   ATP + Dimethylallyl diphosphate + H+ <-> Isopentenyladenosine-5-triphosphate + Diphosphate  (cytosol)
   Genes: WGI_RS03865 or WP_000764731.1
2. 2-Isopentenyl-diphosphate:ADP delta2-isopentenyltransferase
   ADP + Dimethylallyl diphosphate + H+ <-> Isopnetenyladenosine-5-diphosphate + Diphosphate  (cytosol)
   Genes: WP_000764731.1 or WGI_RS03865

Toluene degradation
1. (3S)-3-Hydroxyacyl-CoA:NAD+ oxidoreductase
   (Hydroxymethylphenyl)succinyl-CoA + NAD+ <-> Benzoylsuccinyl-CoA + H+ + NADH  (cytosol)
   Genes: WGI_RS08135 or WGI_RS00625
2. 4-Carboxymethyl-4-methylbut-2-en-1,4-olide methylmutase
   4-Methylmuconolactone <-> 3-Methylmuconolactone  (cytosol)
   Genes: WP_001295318.1

Carbon fixation pathways in prokaryotes
1. 3-Hydroxypropionyl-CoA hydro-lyase
   3-hydroxypropanoyl-CoA(4-) <-> H2O + acryloyl-CoA(4-)  (cytosol)
   Genes: (WGI_RS08135 or WGI_RS00625) or (WGI_RS11745 or WP_001530344.1)

Glycine, serine and threonine metabolism
1. 2-Aminobut-2-enoate aminohydrolase (spontaneous)
   2-Aminobut-2-enoate + H2O <-> 2-Oxobutanoate + Ammonium  (cytosol)
   Genes: WGI_RS11400

Atrazine degradation
1. biuret amidohydrolase
   Biuret + H2O <-> Allophanate + Ammonium  (cytosol)
   Genes: WP_000114984.1 or WGI_RS03350
2. Biuret amidohydrolase
   Biuret + H2O + H+ <-> CO2 + Ammonium + Urea  (cytosol)
   Genes: WP_000114984.1 or WGI_RS03350

Transport, extracellular
1. Benzamide diffusion extracellular to periplasm
   Benzamide [extracellular space] <-> Benzamide [periplasm]

C5-branched dibasic acid metabolism
1. (3S)-citryl-CoA oxaloacetate-lyase (acetyl-CoA-forming)
   (3S)-Citryl-CoA <-> Acetyl-CoA + H+ + Oxaloacetate  (cytosol)
   Genes: WGI_RS16055

Oxidative phosphorylation
1. Cytochrome c peroxidase, EC 1.11.1.5
   2 Ferrocytochrome C + Hydrogen peroxide + 2 H+ -> 2 Ferricytochrome c + 2 H2O  (cytosol)
   Genes: WP_000784827.1
2. Inorganic Diphosphatase, EC 3.6.1.1
   H2O + Diphosphate -> H+ + 2 phosphate  (cytosol)
   Genes: WP_000055072.1 or WGI_RS22830

Steroid metabolism
1. 3alpha,7alpha,24-trihydroxy-5beta-cholestanoyl-CoA oxidoreductase (NAD)
   25(S)-trihydroxycoprostanoyl-CoA + NAD+ <-> 3a,7a-Dihydroxy-5b-24-oxocholestanoyl-CoA + H+ + NADH  (cytosol)
   Genes: WGI_RS08135 or WGI_RS00625
2. 11-Deoxycorticosterone ketol-isomerase
   11-deoxycorticosterone <-> 20-Hydroxy-3-oxopregn-4-en-21-al  (cytosol)
   Genes: WGI_RS06030 or WP_000724153.1

Biosynthesis of siderophore group nonribosomal peptides
1. isochorismatase, EC 3.3.2.1
   H2O + Isochorismate -> 2,3-Dihydro-2,3-dihydroxybenzoate + Pyruvate  (cytosol)
   Genes: WGI_RS19035 or WP_000891621.1
2. 2,3-dihydro-2,3-dihydroxybenzoate dehydrogenase, EC 1.3.1.28
   2,3-Dihydro-2,3-dihydroxybenzoate + NAD+ <-> 2,3-Dihydroxybenzoate + H+ + NADH  (cytosol)
   Genes: WGI_RS19030

Nicotine degradation
1. 2,3-Dimethylmalate pyruvate-lyase
   2,3-Dimethylmalate <-> Propionate + Pyruvate  (cytosol)
   Genes: WP_000639996.1

Diterpenoid biosynthesis
1. (Gibberellin-9),2-oxoglutarate:oxygen oxidoreductase (3beta-hydroxylating)
   2-Oxoglutarate + Gibberellin A9 + O2 <-> CO2 + Gibberellin A4 + Succinate  (cytosol)
   Genes: WP_001529756.1
2. (Gibberellin-20),2-oxoglutarate:oxygen oxidoreductase (3beta-hydroxylating)
   2-Oxoglutarate + Gibberellin 20 + O2 -> CO2 + Gibberellin 1 + Succinate  (cytosol)
   Genes: WP_001529756.1

Heparan sulfate degradation
1. B-galactosidase (Lactulose)
   H2O + Lactulose -> D-Fructose + D-Galactose  (cytosol)
   Genes: 1169361.3.832_12.peg

tRNA Charging
1. glutamyl-tRNA reductase, EC 1.2.1.70
   L-Glutamyl-tRNA(Glu) + H+ + NADPH -> L-Glutamate 1-semialdehyde + NADP+ + tRNA (Glu)  (cytosol)
   Genes: WP_001299679.1 or WGI_RS15600
2. Glutamyl-tRNA synthetase, EC 6.1.1.17
   ATP + L-glutamate + tRNA (Glu) -> AMP + L-Glutamyl-tRNA(Glu) + Diphosphate  (cytosol)
   Genes: WGI_RS07795

Glycosphingolipid metabolism
1. Beta-Galactosidase, EC 3.2.1.23
   gibberellin A1(1-) + H2O -> GA2 + D-Galactose  (cytosol)
   Genes: WGI_RS20080 or WP_001529749.1

Arachidonic acid metabolism
1. Glutathione Peroxidase, EC 1.11.1.9
   5(S)-HPETE(1-) + 2 Reduced glutathione -> 5(S)-HETE + Oxidized glutathione + H2O  (cytosol)
   Genes: WGI_RS12435 or WP_001154168.1

Bile acid synthesis
1. Propanoyl Coenzyme A C-Acyltransferase cytosolic
   3a,7a-Dihydroxy-5b-24-oxocholestanoyl-CoA + CoA -> chenodeoxycholoyl coenzyme a + Propanoyl-CoA  (cytosol)
   Genes: WGI_RS20090 or WP_001335915.1
2. Alcohol Dehydrogenase Bile Acid Biosynthesis
   NAD+ + 5beta-cholestane-3alpha,7alpha,26-triol <-> H+ + NADH + 3alpha,7alpha-dihydroxy-5beta-cholestan-26-al  (cytosol)
   Genes: WP_000741518.1 or WGI_RS22655 or WP_001058802.1 or WGI_RS01850 or WGI_RS15455 or WGI_RS13720 or WGI_RS20160

Taurine and hypotaurine metabolism
1. 3-Sulfoalanine Carboxy-Lyase, EC 4.1.1.15, 4.1.1.29
   L-cysteate(1-) + H+ -> CO2 + Taurine  (cytosol)
   Genes: WP_000978651.1 or WP_001295380.1
2. L-arginine:taurine amidinotransferase
   L-arginine + Taurine <-> Ornithine + Taurocyamine  (cytosol)
   Genes: WGI_RS00115 or WGI_RS07520 or WGI_RS21950 or WGI_RS17625 or WP_000130189.1

Histone phosphorylation
1. [Protein]-L-serine epimerase
   Protein serine <-> [Protein]-D-serine  (cytosol)
   Genes: WGI_RS00015 or WP_000201820.1
2. ATP:protein-L-histidine N(pi)-phosphotransferase
   ATP + Protein histidine -> ADP + H+ + Protein N-pros-phosphohistidine  (cytosol)
   Genes: WGI_RS08365 or WP_000095707.1 or WGI_RS04170

Limonene and pinene degradation
1. cis-2-Methyl-5-isopropylhexa-2,5-dienal dehydrogenase
   cis-2-Methyl-5-isopropylhexa-2,5-dienal + H2O + NAD+ <-> cis-2-Methyl-5-isopropylhexa-2,5-dienoic acid + 2 H+ + NADH  (cytosol)
   Genes: WP_000799956.1 or WGI_RS02625
2. trans-2-Methyl-5-isopropylhexa-2,5-dienal dehydrogenase
   H2O + NAD+ + trans-2-Methyl-5-isopropylhexa-2,5-dienal <-> 2 H+ + NADH + trans-2-Methyl-5-isopropylhexa-2,5-dienoic acid  (cytosol)
   Genes: WP_000799956.1 or WGI_RS02625

Naphthalene degradation
1. Spore photoproduct lyase (EC 4.1.99.-)
   2-Methylnaphthalene + Fumarate -> Naphthyl-2-methyl-succinic acid  (cytosol)
   Genes: WP_001076997.1
2. Acetyl-CoA:acetoacetyl-CoA transferase, alpha subunit (EC 2.8.3.8), EC 2.8.3.-
   Naphthyl-2-methyl-succinic acid + Succinyl-CoA <-> Naphthyl-2-methyl-succinyl-CoA + Succinate  (cytosol)
   Genes: (WGI_RS12515 or WGI_RS08730) and (WGI_RS08735 or WGI_RS12515)

D-Arginine and D-ornithine metabolism
1. Ornithine racemase
   Ornithine <-> D-ornithinium(1+)  (cytosol)
   Genes: WGI_RS08135 or WGI_RS00625

Cyanoamino acid metabolism
1. (Z)-phenylacetaldehyde-oxime hydro-lyase
   (Z)-Phenylacetaldehyde oxime <-> Benzyl cyanide + H2O  (cytosol)
   Genes: WGI_RS15700 or WGI_RS23930

CoA catabolism
1. (R)-Pantetheine Amidohydrolase, EC 3.5.1.92
   H2O + pantetheine -> cysteaminium + (R)-Pantothenate  (cytosol)
   Genes: WP_000368506.1 or WGI_RS12275
2. ATP:Pantothenate 4-Phosphotransferase, EC 2.7.1.33
   N-[(R)-pantothenoyl]-L-cysteinate + ATP <-> N-((R)-4-Phosphopantothenoyl)-L-cysteine + ADP + H+  (cytosol)
   Genes: WGI_RS21020

Lipoate metabolism
1. RE1944, EC 2.3.1.65
   ATP + Lipoate <-> lipoyl-AMP(1-) + Diphosphate  (cytosol)
   Genes: WGI_RS22060 or WGI_RS22065

Carbon fixation in photosynthetic organisms
1. Sedoheptulose 1,7-bisphosphate 1-phosphohydrolase
   H2O + Sedoheptulose 1,7-bisphosphate -> phosphate + Sedoheptulose 7-phosphate  (cytosol)
   Genes: WGI_RS10255

Isoquinoline alkaloid biosynthesis
1. S-Adenosyl-L-methionine:unsaturated-phospholipid methyltransferase
   S-Adenosyl-L-methionine + Phospholipid olefinic fatty acid <-> S-Adenosyl-L-homocysteine + H+ + Phospholipid methylene fatty acid  (cytosol)
   Genes: WGI_RS00680